Biosynthesis of nucleotide sugars - Leptotrichia sp. oral taxon 847
KEGG pathway lot01250
Organism: Leptotrichia sp. oral taxon 847 (Prokaryotes > Bacteria > Fusobacteriota > Leptotrichia)
The steps and any description are KEGG's general ones. This genome's genes are matched to them by orthology.
Only part of this genome's gene assignments is listed here.
Class: Pathway map

UDP-MurNAc biosynthesis, Fru-6P => UDP-MurNAc (module M00995, complete in this genome):
Step 1: D-Fructose 6-phosphate => D-Glucosamine 6-phosphate. L-Glutamine + D-Fructose 6-phosphate <=> L-Glutamate + D-Glucosamine 6-phosphate (R00768, EC 2.6.1.16). Catalysed by glutamine---fructose-6-phosphate transaminase (isomerizing): AXF11_06135.
Step 2: D-Glucosamine 6-phosphate => alpha-D-Glucosamine 1-phosphate. alpha-D-Glucosamine 1-phosphate <=> D-Glucosamine 6-phosphate (R02060, EC 5.4.2.10). Catalysed by phosphoglucosamine mutase: AXF11_07545.
Step 3: alpha-D-Glucosamine 1-phosphate => N-Acetyl-alpha-D-glucosamine 1-phosphate. Acetyl-CoA + alpha-D-Glucosamine 1-phosphate <=> CoA + N-Acetyl-alpha-D-glucosamine 1-phosphate (R05332, EC 2.3.1.157). Catalysed by bifunctional UDP-N-acetylglucosamine pyrophosphorylase / glucosamine-1-phosphate N-acetyltransferase: glmU (AXF11_06370).
Step 4: N-Acetyl-alpha-D-glucosamine 1-phosphate => UDP-N-acetyl-alpha-D-glucosamine. UTP + N-Acetyl-alpha-D-glucosamine 1-phosphate <=> Diphosphate + UDP-N-acetyl-alpha-D-glucosamine (R00416, EC 2.7.7.23). Catalysed by bifunctional UDP-N-acetylglucosamine pyrophosphorylase / glucosamine-1-phosphate N-acetyltransferase: glmU.
Step 5: UDP-N-acetyl-alpha-D-glucosamine => UDP-N-acetyl-3-(1-carboxyvinyl)-D-glucosamine. Phosphoenolpyruvate + UDP-N-acetyl-alpha-D-glucosamine <=> UDP-N-acetyl-3-(1-carboxyvinyl)-D-glucosamine + Orthophosphate (R00660, EC 2.5.1.7). Catalysed by UDP-N-acetylglucosamine 1-carboxyvinyltransferase: AXF11_02705.
Step 6: UDP-N-acetyl-3-(1-carboxyvinyl)-D-glucosamine => UDP-N-acetylmuramate. UDP-N-acetylmuramate + NAD+ <=> UDP-N-acetyl-3-(1-carboxyvinyl)-D-glucosamine + NADH + H+ (R03191, EC 1.3.1.98). Catalysed by UDP-N-acetylmuramate dehydrogenase: AXF11_05295. Alternatively: UDP-N-acetylmuramate + NADP+ <=> UDP-N-acetyl-3-(1-carboxyvinyl)-D-glucosamine + NADPH + H+ (R03192, EC 1.3.1.98). Catalysed by UDP-N-acetylmuramate dehydrogenase: AXF11_05295.

CMP-KDO biosynthesis, ribulose-5P => CMP-KDO (module M00063, complete in this genome):
Step 1: D-Ribulose 5-phosphate => D-Arabinose 5-phosphate. D-Arabinose 5-phosphate <=> D-Ribulose 5-phosphate (R01530, EC 5.3.1.13). Catalysed by arabinose-5-phosphate isomerase: AXF11_00905.
Step 2: D-Arabinose 5-phosphate => 3-Deoxy-D-manno-octulosonate 8-phosphate. 3-Deoxy-D-manno-octulosonate 8-phosphate + Orthophosphate <=> Phosphoenolpyruvate + D-Arabinose 5-phosphate + H2O (R03254, EC 2.5.1.55). Catalysed by 2-dehydro-3-deoxyphosphooctonate aldolase (KDO 8-P synthase): AXF11_01970.
Step 3: 3-Deoxy-D-manno-octulosonate 8-phosphate => 3-Deoxy-D-manno-octulosonate. 3-Deoxy-D-manno-octulosonate 8-phosphate + H2O <=> 3-Deoxy-D-manno-octulosonate + Orthophosphate (R03350, EC 3.1.3.45). Catalysed by 3-deoxy-D-manno-octulosonate 8-phosphate phosphatase (KDO 8-P phosphatase): AXF11_06610.
Step 4: 3-Deoxy-D-manno-octulosonate => CMP-3-deoxy-D-manno-octulosonate. CTP + 3-Deoxy-D-manno-octulosonate <=> Diphosphate + CMP-3-deoxy-D-manno-octulosonate (R03351, EC 2.7.7.38). Catalysed by 3-deoxy-manno-octulosonate cytidylyltransferase (CMP-KDO synthetase): AXF11_07750.

dTDP-L-Rha biosynthesis, Glc-1P => dTDP-L-Rha (module M00793, complete in this genome):
Step 1: D-Glucose 1-phosphate => dTDP-glucose. dTTP + D-Glucose 1-phosphate <=> Diphosphate + dTDP-glucose (R02328, EC 2.7.7.24). Catalysed by glucose-1-phosphate thymidylyltransferase: AXF11_05695.
Step 2: dTDP-glucose => dTDP-4-oxo-6-deoxy-D-glucose. dTDP-glucose <=> dTDP-4-oxo-6-deoxy-D-glucose + H2O (R06513, EC 4.2.1.46). Catalysed by dTDP-glucose 4,6-dehydratase: AXF11_05130.
Step 3: dTDP-4-oxo-6-deoxy-D-glucose <=> dTDP-4-dehydro-beta-L-rhamnose (R06514, EC 5.1.3.13). Catalysed by dTDP-4-dehydrorhamnose 3,5-epimerase: AXF11_05125.
Step 4: dTDP-4-dehydro-beta-L-rhamnose => dTDP-L-rhamnose. dTDP-L-rhamnose + NADP+ <=> dTDP-4-dehydro-beta-L-rhamnose + NADPH + H+ (R02777, EC 1.1.1.133). Catalysed by dTDP-4-dehydrorhamnose reductase: AXF11_05820.

UDP-Glc biosynthesis, Glc => UDP-Glc (module M00549, complete in this genome):
Step 1: alpha-D-Glucose => alpha-D-Glucose 6-phosphate. ATP + alpha-D-Glucose <=> ADP + alpha-D-Glucose 6-phosphate (R01786, EC 2.7.1.2). Catalysed by glucokinase: AXF11_09445.
Step 2: alpha-D-Glucose 6-phosphate => D-Glucose 1-phosphate. D-Glucose 1-phosphate <=> alpha-D-Glucose 6-phosphate (R00959, EC 5.4.2.2). Catalysed by phosphoglucomutase: AXF11_06965.
Step 3: D-Glucose 1-phosphate => UDP-glucose. UTP + D-Glucose 1-phosphate <=> Diphosphate + UDP-glucose (R00289, EC 2.7.7.9). Catalysed by UTP--glucose-1-phosphate uridylyltransferase: AXF11_00065.

GDP-D-Rha biosynthesis, GDP-Man => GDP-D-Rha (module M01018, complete in this genome):
Step 1: GDP-mannose => GDP-4-dehydro-6-deoxy-D-mannose. GDP-mannose <=> GDP-4-dehydro-6-deoxy-D-mannose + H2O (R00888, EC 4.2.1.47). Catalysed by GDPmannose 4,6-dehydratase: AXF11_05705.
Step 2: GDP-4-dehydro-6-deoxy-D-mannose => GDP-6-deoxy-D-mannose. GDP-6-deoxy-D-mannose + NAD+ <=> GDP-4-dehydro-6-deoxy-D-mannose + NADH + H+ (R03397, EC 1.1.1.281). Catalysed by GDP-4-dehydro-6-deoxy-D-mannose reductase: AXF11_05710. Alternatively: GDP-6-deoxy-D-mannose + NADP+ <=> GDP-4-dehydro-6-deoxy-D-mannose + NADPH + H+ (R03399, EC 1.1.1.281). Catalysed by GDP-4-dehydro-6-deoxy-D-mannose reductase: AXF11_05710.

UDP-GlcA/GalA biosynthesis, UDP-Glc => UDP-GlcA => UDP-GalA (module M00999, complete in this genome):
Step 1: UDP-glucose => UDP-glucuronate. UDP-glucose + H2O + 2 NAD+ <=> UDP-glucuronate + 2 NADH + 2 H+ (R00286, EC 1.1.1.22). Catalysed by UDPglucose 6-dehydrogenase: AXF11_03510.
Step 2: UDP-glucuronate <=> UDP-D-galacturonate (R01385, EC 5.1.3.6). Catalysed by UDP-glucuronate 4-epimerase: AXF11_03535.

ADP-LDmanHep biosynthesis, sedoheptulose-7P => ADP-LDmanHep (module M00064, partly present):
Step 1: Sedoheptulose 7-phosphate <=> D-glycero-beta-D-manno-Heptose 7-phosphate (R05645, EC 5.3.1.28). Catalysed by D-sedoheptulose 7-phosphate isomerase: AXF11_08445.
Step 2: D-glycero-beta-D-manno-Heptose 7-phosphate => D-glycero-beta-D-manno-Heptose 1,7-bisphosphate. ATP + D-glycero-beta-D-manno-Heptose 7-phosphate <=> ADP + D-glycero-beta-D-manno-Heptose 1,7-bisphosphate (R05646, EC 2.7.1.167). Catalysed by D-glycero-beta-D-manno-heptose-7-phosphate kinase: AXF11_07410.
Step 3: D-glycero-beta-D-manno-Heptose 1,7-bisphosphate => D-glycero-beta-D-manno-Heptose 1-phosphate. D-glycero-beta-D-manno-Heptose 1,7-bisphosphate + H2O <=> D-glycero-beta-D-manno-Heptose 1-phosphate + Orthophosphate (R05647, EC 3.1.3.82). Catalysed by D-glycero-D-manno-heptose 1,7-bisphosphate phosphatase: AXF11_05685.
Step 4: D-glycero-beta-D-manno-Heptose 1-phosphate => ADP-D-glycero-beta-D-manno-heptose. ATP + D-glycero-beta-D-manno-Heptose 1-phosphate <=> Diphosphate + ADP-D-glycero-beta-D-manno-heptose (R05644, EC 2.7.7.70). Catalysed by D-glycero-beta-D-manno-heptose 1-phosphate adenylyltransferase: AXF11_04965.
Step 5: ADP-D-glycero-beta-D-manno-heptose => ADP-L-glycero-beta-D-manno-heptose. Reaction R05176.

GDP-D-Rha4N biosynthesis, Fru-6P => GDP-D-Rha4N (module M01006, partly present):
Step 1: D-Fructose 6-phosphate <=> D-Mannose 6-phosphate. D-Mannose 6-phosphate <=> D-Fructose 6-phosphate (R00772, EC 5.3.1.8). Catalysed by mannose-6-phosphate isomerase: AXF11_04745.
Step 2: D-Mannose 6-phosphate => D-Mannose 1-phosphate. Reaction R01818.
Step 3: D-Mannose 1-phosphate => GDP-mannose. GTP + D-Mannose 1-phosphate <=> Diphosphate + GDP-mannose (R00885, EC 2.7.7.13). Catalysed by mannose-1-phosphate guanylyltransferase: AXF11_00910, AXF11_05700.
Step 4: GDP-mannose => GDP-4-dehydro-6-deoxy-D-mannose. Reaction R00888 (AXF11_05705), as in step 1 of module M01018.
Step 5: GDP-4-dehydro-6-deoxy-D-mannose => GDP-4-amino-4,6-dideoxy-alpha-D-mannose. Reaction R10460.

GDP-DDmanHep biosynthesis, sedoheptulose-7P => GDP-DDmanHep (module M01028, partly present):
Step 1: Sedoheptulose 7-phosphate <=> D-glycero-alpha-D-manno-Heptose 7-phosphate (R09769, EC 5.3.1.28). Catalysed by D-sedoheptulose 7-phosphate isomerase: AXF11_08445.
Step 2: D-glycero-alpha-D-manno-Heptose 7-phosphate => D-glycero-alpha-D-manno-Heptose 1,7-bisphosphate. Reaction R09770.
Step 3: D-glycero-alpha-D-manno-Heptose 1,7-bisphosphate => D-glycero-alpha-D-manno-Heptose 1-phosphate. D-glycero-alpha-D-manno-Heptose 1,7-bisphosphate + H2O <=> D-glycero-alpha-D-manno-Heptose 1-phosphate + Orthophosphate (R09771, EC 3.1.3.83). Catalysed by D-glycero-D-manno-heptose 1,7-bisphosphate phosphatase: AXF11_05685.
Step 4: D-glycero-alpha-D-manno-Heptose 1-phosphate => GDP-D-glycero-alpha-D-manno-heptose. Reaction R09772.

Further reactions:
- UDP-glucose <=> UDP-alpha-D-galactose (R00291, EC 5.1.3.2). Catalysed by UDP-glucose 4-epimerase: AXF11_06325.
- D-Glucose 1-phosphate => ADP-glucose. ATP + D-Glucose 1-phosphate <=> Diphosphate + ADP-glucose (R00948, EC 2.7.7.27). Catalysed by glucose-1-phosphate adenylyltransferase: AXF11_01925.
- alpha-D-Glucose 6-phosphate <=> D-Fructose 6-phosphate (R13199, EC 5.3.1.9). Catalysed by glucose-6-phosphate isomerase: AXF11_06160.
- D-Fructose => D-Fructose 6-phosphate. ATP + D-Fructose <=> ADP + D-Fructose 6-phosphate (R00760, EC 2.7.1.4). Catalysed by fructokinase: AXF11_07415.

Modules complete in this genome:
- CMP-KDO biosynthesis, ribulose-5P => CMP-KDO (M00063)
- UDP-Glc biosynthesis, Glc => UDP-Glc (M00549)
- dTDP-L-Rha biosynthesis, Glc-1P => dTDP-L-Rha (M00793)
- UDP-GlcNAc biosynthesis, prokaryotes, Fru-6P => UDP-GlcNAc (M00909)
- UDP-MurNAc biosynthesis, Fru-6P => UDP-MurNAc (M00995)
- UDP-GlcA/GalA biosynthesis, UDP-Glc => UDP-GlcA => UDP-GalA (M00999)
- GDP-D-Rha biosynthesis, GDP-Man => GDP-D-Rha (M01018)
